Amino acid metabolism: Valine, Leucine and Isoleucine biosynthesis in an organism or community that the file does not name
Subsystem of SRR9222438.asm1 (Gibbons-Lab/2021_microbiome_course_data), a genome-scale metabolic model of an organism or community that the file does not name. It holds 3 reactions and 2 genes.
The model file names no subsystems; reactions are grouped by the subsystem or pathway that their identifiers have in BiGG, VMH, KEGG or MetaCyc, so a group may be only a fragment of its pathway.

- 2-(alpha-Hydroxyethyl)thiamine diphosphate + Pyruvate => (S)-2-Acetolactate + Thiamine diphosphate in the cytosol. Acetolactate synthase (step 2), encoded by k141_14_16.
- (S)-2-Aceto-2-hydroxybutanoate => (R)-3-Hydroxy-3-methyl-2-oxopentanoate in the cytosol. Ketol-acid reductoisomerase, encoded by k141_27_87.
- (R)-3-Hydroxy-3-methyl-2-oxopentanoate + H+ + NADPH => (R)-2,3-Dihydroxy-3-methylpentanoate + NADP+ in the cytosol. Ketol-acid reductoisomerase, (R)-2,3-Dihydroxy-3-methylpentanoate forming, encoded by k141_27_87.